Cardiolipin Biosynthesis CL(a-13:0/i-16:0/i-17:0/i-24:0) (SMP0046759, PW047665)

Organism: Homo sapiens
Category: Disease

Reactions and transport:
1. NADH + Dihydroxyacetone phosphate + Hydrogen Ion => NAD + Glycerol 3-phosphate; catalysed by Glycerol-3-phosphate dehydrogenase [NAD(+)], cytoplasmic (GPD1)
2. Anteisotridecanoyl-CoA + Glycerol 3-phosphate => Coenzyme A + LPA(a-13:0/0:0); catalysed by Glycerol-3-phosphate acyltransferase 1, mitochondrial (GPAM)
3. Isohexadecanoyl-CoA + LPA(a-13:0/0:0) => Coenzyme A + PA(a-13:0/i-16:0); catalysed by 1-acyl-sn-glycerol-3-phosphate acyltransferase epsilon (AGPAT5)
4. Cytidine triphosphate + PA(a-13:0/i-16:0) => CDP-DG(a-13:0/i-16:0) + Pyrophosphate; catalysed by Phosphatidate cytidylyltransferase 2 (CDS2); EC 2.7.7.41
5. CDP-DG(a-13:0/i-16:0) + Glycerol 3-phosphate => Cytidine monophosphate + PGP(a-13:0/i-16:0); catalysed by CDP-diacylglycerol--glycerol-3-phosphate 3-phosphatidyltransferase, mitochondrial (PGS1); EC 2.7.8.5
6. Water + PGP(a-13:0/i-16:0) => Phosphate + PG(a-13:0/i-16:0); catalysed by Phosphatidylglycerophosphatase and protein-tyrosine phosphatase 1 (PTPMT1)
7. PG(a-13:0/i-16:0) + CDP-DG(i-17:0/i-24:0) => Cytidine monophosphate + CL(a-13:0/i-16:0/i-17:0/i-24:0); catalysed by Cardiolipin synthase (CRLS1)

Linked pathways:
Glycolysis via Dihydroxyacetone phosphate

Proteins:
Phosphatidate cytidylyltransferase 2 (CDS2, O95674); Cardiolipin synthase (CRLS1, Q9UJA2); CDP-diacylglycerol--glycerol-3-phosphate 3-phosphatidyltransferase, mitochondrial (PGS1, Q32NB8); Glycerol-3-phosphate acyltransferase 1, mitochondrial (GPAM, Q9HCL2); Glycerol-3-phosphate dehydrogenase [NAD(+)], cytoplasmic (GPD1, P21695); Phosphatidylglycerophosphatase and protein-tyrosine phosphatase 1 (PTPMT1, Q8WUK0); 1-acyl-sn-glycerol-3-phosphate acyltransferase epsilon (AGPAT5, Q9NUQ2)

Metabolites:
Anteisotridecanoyl-CoA; CDP-DG(a-13:0/i-16:0); CDP-DG(i-17:0/i-24:0); CL(a-13:0/i-16:0/i-17:0/i-24:0); Coenzyme A; Cytidine monophosphate; Cytidine triphosphate; Dihydroxyacetone phosphate; Glycerol 3-phosphate; Hydrogen Ion; Isohexadecanoyl-CoA; LPA(a-13:0/0:0); NAD; NADH; PA(a-13:0/i-16:0); PG(a-13:0/i-16:0); PGP(a-13:0/i-16:0); Phosphate; Pyrophosphate; Water

Description:
Cardiolipin (CL) is an important component of the inner mitochondrial membrane where it constitutes about 20% of the total lipid composition. It is essential for the optimal function of numerous enzymes that are involved in mitochondrial energy metabolism. (Wikipedia) Cardiolipin biosynthesis occurs mainly in the mitochondria, but there also exists an alternative synthesis route for CDP-diacylglycerol that takes place in the endoplasmic reticulum. This second route may supplement this pathway. All membrane-localized enzymes are coloured dark green in the image. First, dihydroxyacetone phosphate (or glycerone phosphate) from glycolysis is used by the cytosolic enzyme glycerol-3-phosphate dehydrogenase [NAD(+)] to synthesize sn-glycerol 3-phosphate. Second, the mitochondrial outer membrane enzyme glycerol-3-phosphate acyltransferase esterifies an acyl-group to the sn-1 position of sn-glycerol 3-phosphate to form 1-acyl-sn-glycerol 3-phosphate (lysophosphatidic acid or LPA). Third, the enzyme 1-acyl-sn-glycerol-3-phosphate acyltransferase converts LPA into phosphatidic acid (PA or 1,2-diacyl-sn-glycerol 3-phosphate) by esterifying an acyl-group to the sn-2 position of the glycerol backbone. PA is then transferred to the inner mitochondrial membrane to continue cardiolipin synthesis. Fourth, magnesium-dependent phosphatidate cytidylyltransferase catalyzes the conversion of PA into CDP-diacylglycerol. Fifth, CDP-diacylglycerol--glycerol-3-phosphate 3-phosphatidyltransferase synthesizes phosphatidylglycerophosphate (PGP). Sixth, phosphatidylglycerophosphatase and protein-tyrosine phosphatase dephosphorylates PGP to form phosphatidylglycerol (PG). Last, cardiolipin synthase catalyzes the synthesis of cardiolipin by transferring a phosphatidyl group from a second CDP-diacylglycerol to PG. It requires a divalent metal cation cofactor. Newly synthesized cardiolipins undergo remodeling, a process carried out by the enzyme tafazzin. A mutated tafazzin gene disrupts this post-synthetic remodeling and causes Barth syndrome (BTHS), an X-linked human disease (PMID: 16973164). BTHS patients seem to lack acyl specificity and consequently, many potential cardiolipin species can exist (PMID: 16226238).

References:
PMID 16678169, PMID 21173190, PMID 22409430, PMID 18238778, PMID 16460752, PMID 24549054, PMID 7772607, PMID 14702039, PMID 17974005